ROS detoxification in Variovorax paradoxus NBRC 15149
Subsystem of AGORA2 Variovorax paradoxus NBRC 15149, a genome-scale metabolic model of Variovorax paradoxus NBRC 15149, version 2.01. It holds 3 reactions and 11 genes.

1. Superoxide Dismutase, EC 1.15.1.1
   2 H+ + 2 superoxide -> Hydrogen peroxide + O2  (cytosol)
   Genes: (VPA02S_RS18055 or VPA02S_RS29850 or VPA02S_RS13775) or VPA02S_RS18055 or VPA02S_RS24715

2. hydrogen peroxide reductase (thioredoxin), EC 1.11.1.7
   Hydrogen peroxide + Reduced thioredoxin -> 2 H2O + Oxidized thioredoxin  (cytosol)
   Genes: VPA02S_RS00905 or VPA02S_RS14480

3. Hydrogen-Peroxide:Hydrogen-Peroxide Oxidoreductase Ec:1.11.1.6
   2 Hydrogen peroxide -> 2 H2O + O2  (cytosol)
   Genes: VPA02S_RS09785 or VPA02S_RS16295 or VPA02S_RS16180 or VPA02S_RS02440 or VPA02S_RS08880